AGORA2 Enterococcus faecium U0317: Reactions with no subsystem
Organism: Enterococcus faecium U0317
9 reactions and 14 genes.

1. ATP synthase (four protons for one ATP), EC 3.6.3.14
   ADP [cytosol] + 4 H+ [extracellular space] + phosphate [cytosol] → ATP [cytosol] + H2O [cytosol] + 3 H+ [cytosol]
   Genes: unknown genes and EFMU0317_RS14795 and unknown gene and EFMU0317_RS14805 and EFMU0317_RS14785 and EFMU0317_RS14800 and unknown gene and EFMU0317_RS14790

2. Fe2 NAD oxidoreductase
   2 Fe2+ + H+ + NAD+ ⇌ 2 Fe3+ + NADH  (cytosol)
   Genes: EFMU0317_RS05340 or EFMU0317_RS17940

3. bio1
   0.0079397 10-Formyltetrahydrofolate + 0.0079397 2-Demethylmenaquinone 8 + 0.0079397 5-Methyltetrahydrofolate + 0.0079397 acyl carrier protein + 0.0018061 Peptidoglycan polymer (n subunits) + 0.0079397 Adenosylcobalamin + 0.0018061 Anteisoheptadecanoyllipoteichoic acid (n=24), linked, unsubstituted + 0.0018061 Anteisoheptadecanoyllipoteichoic acid (n=24), linked, N-acetyl-D-glucosamine + 0.0018061 Anteisoheptadecanoyllipoteichoic acid (n=24), linked, D-alanine substituted + 0.0018061 Anteisoheptadecanoyllipoteichoic acid (n=24), linked, glucose substituted + 0.26756 L-alanine + 0.0079397 S-Adenosyl-L-methionine + 0.1934 L-arginine + 0.14833 L-asparagine + 0.14833 L-aspartate + 41.2914 ATP + 0.0079397 calcium(2+) + 0.0079397 Chloride + 0.0085871 cardiolipin (tetraoctadecanoyl, n-C18:0) + 0.0085871 cardiolipin (14-methyl-hexadecanoyl, anteiso-C17) + 0.0085871 cardiolipin (15-methyl-hexadecanoyl, iso-C17) + 0.0079397 CoA + 0.0079397 Co2+ + 0.026124 CTP + 0.0079397 Cu2+ + 0.056954 L-cysteine + 0.016744 dATP + 0.010133 dCTP + 0.010133 dGTP + DNA replication + 0.016744 dTTP + 0.0079397 FAD + 0.0079397 Fe2+ + 0.0079397 Fe3+ + 0.261 L-glutamine + 0.261 L-glutamate + 0.40933 Glycine + 0.0018061 glycerol teichoic acid (n=45), linked, unsubstituted + 0.0018061 glycerol teichoic acid (n=45), linked, D-ala substituted + 0.0018061 glycerol teichoic acid (n=45), linked, glucose substituted + 0.0079397 Reduced glutathione + 0.042403 GTP + 41.257 H+ + 0.081948 L-histidine + 0.0018061 Isoheptadecanoyllipoteichoic acid (n=24), linked, unsubstituted + 0.0018061 Isoheptadecanoyllipoteichoic acid (n=24), linked, N-acetyl-D-glucosamine + 0.0018061 Isoheptadecanoyllipoteichoic acid (n=24), linked, D-alanine substituted + 0.0018061 Isoheptadecanoyllipoteichoic acid (n=24), linked, glucose substituted + 0.27043 L-isoleucine + 0.0079397 potassium + 0.34746 L-leucine + 0.3237 L-lysine + 0.1135 L-methionine + 0.0079397 magnesium + 0.0079397 Mn2+ + 0.0079397 Menaquinone 8 + 0.0079397 NAD+ + 0.0079397 NADP+ + 0.0085871 phosphatidylethanolamine (dioctadecanoyl, n-C18:0) + 0.0085871 Phosphatidylethanolamine (14-methyl-hexadecanoyl, anteiso-C17) + 0.0085871 Phosphatidylethanolamine (15-methyl-hexadecanoyl, iso-C17) + 0.0085871 Phosphatidylglycerol (dioctadecanoyl, n-C18:0) + 0.0085871 Phosphatidylglycerol (14-methyl-hexadecanoyl, anteiso-C17) + 0.0085871 Phosphatidylglycerol (15-methyl-hexadecanoyl, iso-C17) + 0.17619 L-phenylalanine + 0.0079397 Protoheme + 0.16103 L-proline + Protein biosynthesis + 0.0079397 Putrescine + 0.0079397 Pyridoxal 5-phosphate + 0.0079397 Ubiquinone-8 + 0.0079397 Riboflavin + RNA transcription + 0.21675 L-serine + 0.0079397 Siroheme + 0.0079397 sulfate + 0.0079397 Spermidine + 0.0018061 Stearoyllipoteichoic acid (n=24), linked, unsubstituted + 0.0018061 Stearoyllipoteichoic acid (n=24), linked, N-acetyl-D-glucosamine + 0.0018061 Stearoyllipoteichoic acid (n=24), linked, D-alanine substituted + 0.0018061 Stearoyllipoteichoic acid (n=24), linked, glucose substituted + 0.0018061 minor teichoic acid (acetylgalactosamine glucose phosphate, n=30) + 0.0079397 5,6,7,8-Tetrahydrofolate + 0.0079397 Thiamine diphosphate + 0.18684 L-threonine + 0.054496 L-tryptophan + 0.11104 L-tyrosine + 0.0018061 Undecaprenyl diphosphate + 0.028225 UTP + 0.30772 L-valine + 0.0079397 Zinc → 0.0072242 Peptidoglycan polymer (n-1 subunits) + 41.257 ADP + 0.0079397 apoprotein + Produced biomass + 0.0079397 Cobinamide + 0.0079397 5,6-Dimethylbenzimidazole + 45.354 H2O + 41.2491 phosphate + 0.1849 Diphosphate  (cytosol)

4. flavin reductase (NAD), EC 1.5.1.36, 1.5.1.41
   H+ + NADH + Riboflavin → NAD+ + Reduced riboflavin  (cytosol)
   Genes: EFMU0317_RS08530

5. frdo, EC 1.18.1.2
   Reduced ferredoxin + NADP+ → Oxidized ferredoxin + H+ + NADPH  (cytosol)
   Genes: E6A31_RS10075 [WP_002287165.1]

6. NADH dehydrogenase (menaquinone-8 & 0 protons), EC 1.6.5.3
   H+ + Menaquinone 8 + NADH → Menaquinol 8 + NAD+  (cytosol)
   Genes: E6A31_RS13415 [WP_002289023.1] or E6A31_RS06170 [WP_002289543.1] or EFMU0317_RS05680

7. NADH dehydrogenase (ubiquinone-8 ), EC 1.6.5.3
   H+ + NADH + Ubiquinone-8 → NAD+ + Ubiquinol-8  (cytosol)
   Genes: E6A31_RS13415 [WP_002289023.1] or EFMU0317_RS05680 or E6A31_RS06170 [WP_002289543.1]

8. NADH dehydrogenase (demethylmenaquinone-8 & 0 protons), EC 1.6.5.3
   2-Demethylmenaquinone 8 + H+ + NADH → 2-Demethylmenaquinol 8 + NAD+  (cytosol)
   Genes: E6A31_RS06170 [WP_002289543.1] or EFMU0317_RS05680 or E6A31_RS13415 [WP_002289023.1]

9. sn-glycerol 3-phosphate:quinone oxidoreductase
   Glycerol 3-phosphate + Chinone ⇌ Dihydroxyacetone phosphate + Hydroquinone  (cytosol)
   Genes: E6A31_RS10220 [WP_002287121.1] or WP_002305572.1